Sulfur metabolism in Bacteroides ovatus ATCC 8483
Subsystem of AGORA 1.03 Bacteroides ovatus ATCC 8483, a genome-scale metabolic model of Bacteroides ovatus ATCC 8483. It holds 4 reactions and 3 genes.

- AMP + FAD + 2 H+ + Sulfite <-> 5-adenylyl sulfate(2-) + FADH2 in the cytosol. AMP,sulfite:(FAD) oxidoreductase, no gene assigned.
- ATP + GTP + H2O + sulfate -> 5-adenylyl sulfate(2-) + GDP + phosphate + Diphosphate in the cytosol. Sulfate adenyltransferase (EC 2.7.7.4), encoded by 411476.11.peg.1629 and 411476.11.peg.1630.
- 5 H+ + 3 NADPH + Sulfite -> 3 H2O + Hydrogen sulfide + 3 NADP+ in the cytosol. sulfite reductase (NADPH2), no gene assigned.
- H+ + NADPH + Oxidized thioredoxin <-> NADP+ + Reduced thioredoxin in the cytosol. Thioredoxin reductase (EC 1.8.1.9), encoded by 411476.11.peg.4370.

Genes: 411476.11.peg.1629, 411476.11.peg.1630, 411476.11.peg.4370